NAD Biosynthesis in Saccharomyces cerevisiae S288C
Subsystem of CBS7960 (cdanielmachado/yeast_36_strains), a genome-scale metabolic model of Saccharomyces cerevisiae S288C. It holds 10 reactions and 9 genes.
The model file names no subsystems; reactions are grouped by the subsystem or pathway that their identifiers have in BiGG, VMH, KEGG or MetaCyc, so a group may be only a fragment of its pathway.

1. NAD diphosphatase  peroxisomal (NADDPp), EC 3.6.1.22, 3.6.1.9
   H2O + Nicotinamide adenine dinucleotide -> AMP + 2 H+ + NMN  (peroxisome/glyoxysome)
   Genes: NPY1

2. NAD kinase  mitochondrial (NADKm), EC 2.7.1.23
   ATP + Nicotinamide adenine dinucleotide -> ADP + H+ + Nicotinamide adenine dinucleotide phosphate  (mitochondria)
   Genes: UTR1 or YEF1 or POS5

3. NAD nucleosidase  mitochondrial (NADNm), EC 3.2.2.5, 3.2.2.6, 3.5.1.-
   H2O + Nicotinamide adenine dinucleotide -> ADPribose + H+ + Nicotinamide  (mitochondria)

4. Nicotinamidase  reversible  mitochondrial (NNAMrm), EC 3.5.1.19
   H2O + Nicotinamide <-> Nicotinate + Ammonium  (mitochondria)
   Genes: PNC1

5. NAPRTase  mitochondrial (NAPRTm), EC 2.4.2.11
   H+ + Nicotinate + 5-Phospho-alpha-D-ribose 1-diphosphate -> Nicotinate D-ribonucleotide + Diphosphate  (mitochondria)
   Genes: NPT1

6. NADP phosphatase (NADPPPSm), EC 3.1.3.-, 3.1.3.1, 3.1.3.2
   H2O + Nicotinamide adenine dinucleotide phosphate -> Nicotinamide adenine dinucleotide + Phosphate  (mitochondria)

7. NAD synthase  nh3   nuclear (NADS1n), EC 6.3.1.5, 6.3.5.1
   ATP + Deamino-NAD+ + Ammonium -> AMP + H+ + Nicotinamide adenine dinucleotide + Diphosphate  (nucleus)
   Genes: QNS1

8. Nicotinate nucleotide diphosphorylase  carboxylating   mitochondrial (NNDPRm), EC 2.4.2.19
   2 H+ + 5-Phospho-alpha-D-ribose 1-diphosphate + Quinolinate -> CO2 + Nicotinate D-ribonucleotide + Diphosphate  (mitochondria)
   Genes: BNA6

9. Purine nucleoside phosphorylase  Adenosine   mitochondrial (PUNP1m), EC 2.4.2.1
   Adenosine + Phosphate <-> Adenine + Alpha-D-Ribose 1-phosphate  (mitochondria)
   Genes: PNP1

10. Purine nucleoside phosphorylase  Guanosine   mitochondrial (PUNP3m), EC 2.4.2.1, 2.4.2.15
   Guanosine + Phosphate <-> Guanine + Alpha-D-Ribose 1-phosphate  (mitochondria)
   Genes: PNP1

Genes: NPY1, UTR1, YEF1, POS5, QNS1, NPT1, PNC1, BNA6, PNP1